Chondroitin sulfate degradation in Bacteroides thetaiotaomicron
Subsystem of Bacteroides thetaiotaomicron 7330 (maitevs/proyecto_redes), a genome-scale metabolic model of Bacteroides thetaiotaomicron. It holds 7 reactions.
The model file names no subsystems; reactions are grouped by the subsystem or pathway that their identifiers have in BiGG, VMH, KEGG or MetaCyc, so a group may be only a fragment of its pathway.

1. Chondroitin sulfate lyase ABC, CS_A, periplasmatic
   Chondroitin sulfate A (GalNAc4S-GlcA) proteoglycan + 2 H2O -> 2 Dimer GalNAc4S-GlcA + Not degradable product CSABCPASE-A/B, Gal4S-Gal-Xyl-L-ser-protein  (periplasm)

2. Chondro-4-sulfatase, periplasmatic
   Dimer GalNAc4S-GlcA + H2O -> Dimer GalNAc-GlcA + H+ + Sulfate  (periplasm)

3. Beta-glucuronidase/ chondroitinase, periplasmatic
   Dimer GalNAc-GlcA + H2O -> N-acetyl-D-galactosamine + D-glucuronate  (periplasm)

4. Chondroitin sulfate lyase ABC, CS_B, periplasmatic
   Chondroitin sulfate B / dermatan sulfate (IdoA2S-GalNAc4S) proteoglycan + 2 H2O -> Dimer GalNAc4S-GlcA + Not degradable product CSABCPASE-A/B, Gal4S-Gal-Xyl-L-ser-protein + Dimer GalNAc4S-IdoA2S  (periplasm)

5. Chondro-4-sulfatase, periplasmatic
   Dimer GalNAc4S-IdoA2S + H2O -> Dimer GalNAc-IdoA2S + H+ + Sulfate  (periplasm)

6. Chondroitin sulfate lyase ABC, CS_C, periplasmatic
   Chondroitin sulfate C (GalNAc6S-GlcA) proteoglycan + 2 H2O -> 2 Dimer GalNAc6S-GlcA + Not degradable product CSABCPASE-C, Gal6S-Gal-Xyl-L-ser-protein  (periplasm)

7. Chondro-6-sulfatase, periplasmatic
   Dimer GalNAc6S-GlcA + H2O -> Dimer GalNAc-GlcA + H+ + Sulfate  (periplasm)